One subsystem of SRR9275185.asm1 (Gibbons-Lab/2021_microbiome_course_data), a genome-scale metabolic model of an organism or community that the file does not name: 3 reactions and 3 genes.
The model file names no subsystems; reactions are grouped by the subsystem or pathway that their identifiers have in BiGG, VMH, KEGG or MetaCyc, so a group may be only a fragment of its pathway.

1. Acetolactate synthase (step 2)
   2-(alpha-Hydroxyethyl)thiamine diphosphate + Pyruvate → (S)-2-Acetolactate + Thiamine diphosphate  (cytosol)
   Genes: k141_37_95 or k141_37_96

2. Ketol-acid reductoisomerase
   (S)-2-Aceto-2-hydroxybutanoate → (R)-3-Hydroxy-3-methyl-2-oxopentanoate  (cytosol)
   Genes: k141_27_174

3. Ketol-acid reductoisomerase, (R)-2,3-Dihydroxy-3-methylpentanoate forming
   (R)-3-Hydroxy-3-methyl-2-oxopentanoate + H+ + Nicotinamide adenine dinucleotide phosphate - reduced → (R)-2,3-Dihydroxy-3-methylpentanoate + Nicotinamide adenine dinucleotide phosphate  (cytosol)
   Genes: k141_27_174

Subsystem: Amino acid metabolism: Valine, Leucine and Isoleucine biosynthesis